One subsystem of TBepimetabat3475Balanced (celawson87/reverseEcology), a genome-scale metabolic model of an organism or community that the file does not name: 4 reactions and 3 genes.

- H2O + Glycerophosphoethanolamine → Glycerol-3-phosphate + Aminoethanol in the cytoplasm. sn-Glycero-3-phosphoethanolamine glycerophosphohydrolase (EC 3.1.4.2, 3.1.4.46), encoded by kb|g.236063.CDS.209 or kb|g.236063.CDS.78.
- ATP [cytoplasm] + H2O [cytoplasm] + Glycerol-3-phosphate [extracellular] → ADP [cytoplasm] + H+ [cytoplasm] + Phosphate [cytoplasm] + Glycerol-3-phosphate [cytoplasm]. sn-Glycerol ABC transport (EC 3.6.3.20, 7.6.2.j), encoded by kb|g.236063.CDS.166.
- H2O + Glycerophosphoglycerol → Glycerol-3-phosphate + Glycerol in the cytoplasm. Glycerophosphodiester phosphodiesterase (Glycerophosphoglycerol) (EC 3.1.4.46), encoded by kb|g.236063.CDS.209 or kb|g.236063.CDS.78.
- H2O + Glycerophosphocholine → Glycerol-3-phosphate + Choline in the cytoplasm. sn-Glycero-3-phosphocholine glycerophosphohydrolase (EC 3.1.4.2, 3.1.4.46), encoded by kb|g.236063.CDS.209 or kb|g.236063.CDS.78.

Genes: kb|g.236063.CDS.209, kb|g.236063.CDS.78, kb|g.236063.CDS.166

Subsystem: Glycerol and Glycerol-3-phosphate Uptake and Utilization